C4 photosynthetic carbon assimilation cycle, NADP-ME type in an organism or community that the file does not name
Subsystem of Sulfadiazine-degrading microbial community (Dengtongchu/Community_gsmm), a genome-scale metabolic model of an organism or community that the file does not name. It holds 1 reaction.
The model file names no subsystems; reactions are grouped by the subsystem or pathway that their identifiers have in BiGG, VMH, KEGG or MetaCyc, so a group may be only a fragment of its pathway.

Boundary reactions, extracellular environment, both ways: Pyruvate.